reduced_model_S34 (LewisLabUCSD/iCHO3K): genome-scale metabolic model of an organism or community that the file does not name
File reduced_model_S34.mat in the GitHub repository LewisLabUCSD/iCHO3K.

The model has 5168 reactions, 3518 metabolites and 2458 genes. Metabolites by compartment: cytosol 1205, mitochondrion 707, endoplasmic reticulum 406, extracellular space 392, peroxisome 353, lysosome 227, Golgi apparatus 156, nucleus 71, mitochondrial intermembrane space 1.

Subsystems (reactions, genes):
- FATTY ACID METABOLISM: 1301, 129
- TRANSPORT, EXTRACELLULAR: 907, 182
- TRANSPORT, MITOCHONDRIAL: 321, 82
- EXTRACELLULAR EXCHANGE: 215, 0
- CHOLESTEROL METABOLISM: 180, 34
- NUCLEOTIDE METABOLISM: 165, 153
- UNASSIGNED: 118, 561
- EXCHANGE/DEMAND/SINK: 105, 44
- TRANSPORT, ENDOPLASMIC RETICULAR: 98, 39
- BILE ACID SYNTHESIS: 78, 47
- KERATAN SULFATE METABOLISM: 75, 12
- TRANSPORT, LYSOSOMAL: 70, 36
- GLYCEROPHOSPHOLIPID METABOLISM: 70, 106
- SPHINGOLIPID METABOLISM: 64, 107
- TRANSPORT, PEROXISOMAL: 61, 28
- TRANSPORT, GOLGI APPARATUS: 52, 43
- FOLATE METABOLISM: 48, 12
- INOSITOL PHOSPHATE METABOLISM: 45, 95
- CHONDROITIN SULFATE DEGRADATION: 44, 13
- CHONDROITIN SYNTHESIS: 44, 40
- GLYCOSPHINGOLIPID METABOLISM: 42, 59
- EICOSANOID METABOLISM: 40, 46
- GLYCOLYSIS/GLUCONEOGENESIS: 39, 83
- TRYPTOPHAN METABOLISM: 37, 55
- TRANSPORT, NUCLEAR: 37, 3
- PURINE METABOLISM: 37, 33
- TYROSINE METABOLISM: 34, 36
- PYRIMIDINE METABOLISM: 34, 33
- PENTOSE PHOSPHATE PATHWAY: 32, 30
- UREA CYCLE: 32, 32
- VALINE, LEUCINE, AND ISOLEUCINE METABOLISM: 31, 39
- N-GLYCAN METABOLISM: 30, 30
- ARGININE AND PROLINE METABOLISM: 29, 30
- HEPARAN SULFATE DEGRADATION: 27, 8
- STEROID METABOLISM: 27, 29
- NAD METABOLISM: 26, 45
- AMINOSUGAR METABOLISM: 24, 25
- O-GLYCAN SYNTHESIS: 23, 60
- KERATAN SULFATE SYNTHESIS: 22, 22
- ANDROGEN AND ESTROGEN SYNTHESIS AND METABOLISM: 22, 33
- PHOSPHATIDYLINOSITOL PHOSPHATE METABOLISM: 22, 26
- GLYCINE, SERINE, ALANINE AND THREONINE METABOLISM: 21, 23
- FRUCTOSE AND MANNOSE METABOLISM: 21, 29
- PYRUVATE METABOLISM: 21, 32
- LYSINE METABOLISM: 21, 49
- METHIONINE AND CYSTEINE METABOLISM: 19, 24
- CITRIC ACID CYCLE: 19, 27
- UBIQUINONE AND OTHER TERPENOID-QUINONE SYNTHESIS: 19, 7
- COA METABOLISM: 19, 13
- GLUTATHIONE METABOLISM: 16, 20
- TETRAHYDROBIOPTERIN METABOLISM: 15, 7
- PORPHYRIN METABOLISM: 14, 14
- VITAMIN A METABOLISM: 14, 27
- GALACTOSE METABOLISM: 14, 21
- ARACHIDONIC ACID METABOLISM: 13, 17
- GLYOXYLATE AND DICARBOXYLATE METABOLISM: 12, 30
- PHENYLALANINE METABOLISM: 12, 35
- BETA-ALANINE METABOLISM: 10, 25
- VITAMIN B6 METABOLISM: 10, 5
- ALANINE AND ASPARTATE METABOLISM: 9, 9
- GLUTAMATE METABOLISM: 9, 13
- BLOOD GROUP SYNTHESIS: 9, 12
- CYTOCHROME METABOLISM: 9, 21
- PROPANOATE METABOLISM: 8, 13
- INTRACELLULAR DEMAND: 8, 0
- HISTIDINE METABOLISM: 7, 16
- STARCH AND SUCROSE METABOLISM: 7, 8
- GLYCEROLIPID METABOLISM: 7, 20
- BIOMASS: 6, 97
- SQUALENE AND CHOLESTEROL SYNTHESIS: 6, 7
- PROTEIN ASSEMBLY: 6, 19
- GLYCOSYLPHOSPHATIDYLINOSITOL-ANCHOR BIOSYNTHESIS: 6, 6
- C5-BRANCHED DIBASIC ACID METABOLISM: 6, 4
- ROS DETOXIFICATION: 6, 3
- BUTANOATE METABOLISM: 5, 10
- HYALURONAN METABOLISM: 5, 9
- OXIDATIVE PHOSPHORYLATION: 4, 43
- TAURINE AND HYPOTAURINE METABOLISM: 4, 5
- SELENOAMINO ACID METABOLISM: 4, 3
- PROTEIN DEGRADATION: 4, 1
- INTRACELLULAR SOURCE/SINK: 4, 0
- PROTEIN MODIFICATION: 3, 199
- THIAMINE METABOLISM: 3, 1
- NUCLEOTIDE SALVAGE PATHWAY: 3, 2
- R GROUP SYNTHESIS: 3, 0
- D-ALANINE METABOLISM: 3, 3
- GLYCAN AND GLYCOSAMINOGLYCAN METABOLISM: 2, 4
- VITAMIN B2 METABOLISM: 2, 2
- ASCORBATE AND ALDARATE METABOLISM: 2, 3
- VITAMIN D METABOLISM: 2, 3
- CARNITINE SHUTTLE: 2, 1
- METHIONINE METABOLISM: 1, 3
- PENTOSE AND GLUCURONATE INTERCONVERSIONS: 1, 2
- LIMONENE AND PINENE DEGRADATION: 1, 4
- AMINO ACID DERIVATIVE: 1, 3
- CYSTEINE METABOLISM: 1, 1
- FATTY ACID OXIDATION: 1, 3

Biomass reaction biomass function of CHO non-producing cell line: 29.8303 atp c10h12n5o13p3 [cytosol] + 29.8303 h2o [cytosol] + 0.0954 DNA [nucleus] + 0.025686 glycogen, structure 2 (glycogenin-1,6-{7[1,4-glc], 4[1,4-glc]}) [cytosol] + 4.8676 Biomass Protein [cytosol] + rna (biomass) [cytosol] + 0.195325 Biomass Lipids [cytosol] => 29.8303 proton [cytosol] + 29.8303 phosphate [cytosol] + 29.8303 adp c10h12n5o10p2 [cytosol]